One subsystem of Cytophaga hutchinsonii ATCC 33406 SEED model (ModelSEED/ProjectNotebooks), a genome-scale metabolic model of Cytophaga hutchinsonii ATCC 33406: 11 reactions and 12 genes.

1. IMP 1,2-hydrolase (decyclizing), EC 3.5.4.10
   H2O + IMP <=> FAICAR  (cytosol)
   Genes: peg.3156

2. 10-Formyltetrahydrofolate:5'-phosphoribosyl-5-amino-4-, EC 2.1.2.3
   10-Formyltetrahydrofolate + AICAR <=> Tetrahydrofolate + FAICAR  (cytosol)
   Genes: peg.3156

3. 10-Formyltetrahydrofolate:5'-phosphoribosylglycinamide, EC 2.1.2.2
   10-Formyltetrahydrofolate + GAR <=> H+ + Tetrahydrofolate + N-Formyl-GAR  (cytosol)
   Genes: peg.3157

4. 5'-Phosphoribosylformylglycinamide:L-glutamine amido-ligase, EC 6.3.5.3
   H2O + ATP + L-Glutamine + N-Formyl-GAR => ADP + Phosphate + L-Glutamate + H+ + 5'-Phosphoribosylformylglycinamidine  (cytosol)
   Genes: peg.1585

5. 2-(Formamido)-N1-(5-phosphoribosyl)acetamidine cyclo-ligase, EC 6.3.3.1
   ATP + 5'-Phosphoribosylformylglycinamidine <=> ADP + Phosphate + H+ + AIR  (cytosol)
   Genes: peg.117

6. 1-(5-Phosphoribosyl)-5-amino-4-carboxyimidazole:L-aspartate ligase, EC 6.3.2.6
   ATP + L-Aspartate + 5'-Phosphoribosyl-4-carboxy-5-aminoimidazole => ADP + Phosphate + 2 H+ + SAICAR  (cytosol)
   Genes: peg.1826

7. 1-(5'-Phosphoribosyl)-5-amino-4-(N-succinocarboxamide)-imidazole, EC 4.3.2.2
   SAICAR <=> Fumarate + AICAR  (cytosol)
   Genes: peg.1486

8. ATP:D-ribose-5-phosphate pyrophosphotransferase, EC 2.7.6.1
   ATP + ribose-5-phosphate <=> AMP + PRPP  (cytosol)
   Genes: (peg.2328) or (peg.2521)

9. 5-Phosphoribosylamine:pyrophosphate phosphoribosyltransferase, EC 2.4.2.14
   H2O + L-Glutamine + PRPP => PPi + L-Glutamate + 5-Phosphoribosylamine  (cytosol)
   Genes: peg.2510

10. 5-Phospho-D-ribosylamine:glycine ligase (ADP-forming), EC 6.3.4.13
   ATP + Glycine + 5-Phosphoribosylamine => ADP + Phosphate + H+ + GAR  (cytosol)
   Genes: peg.286

11. 1-(5-Phospho-D-ribosyl)-5-amino-4-imidazolecarboxylate carboxy-lyase, EC 4.1.1.21
   H+ + 5'-Phosphoribosyl-4-carboxy-5-aminoimidazole => CO2 + AIR  (cytosol)
   Genes: peg.3560 and peg.3561

Subsystem: De Novo Purine Biosynthesis